One subsystem of Model Exported from COBRA Toolbox (emilpaulitz/PCM), a genome-scale metabolic model of an organism or community that the file does not name: 10 reactions and 2 genes.

1. UTP:alpha-D-galactose-1-phosphate uridylyltransferase, EC 2.7.7.10, 2.7.7.64
   Uridine triphosphate + alpha-D-Galactose 1-phosphate + 0.448197 prot_standard → Diphosphate, Pyrophosphate + UDP-alpha-D-galactose + H+, proton  (chloroplast)
   Note: Evidence and GPR from Uniprot or BRENDA

2. UTP:alpha-D-galactose-1-phosphate uridylyltransferase (reversible), EC 2.7.7.10, 2.7.7.64
   Diphosphate, Pyrophosphate + UDP-alpha-D-galactose + H+, proton + 0.448197 prot_standard → Uridine triphosphate + alpha-D-Galactose 1-phosphate  (chloroplast)
   Note: Evidence and GPR from Uniprot or BRENDA

3. UDPG pyrophosphorylase, EC 2.7.7.9
   Uridine triphosphate + H+, proton + Glucose 1-phosphate + 0.0365105 prot_G00680 → Diphosphate, Pyrophosphate + UDP-Glucose  (chloroplast)
   Genes: ATAre_1_3G51000

4. UDPG pyrophosphorylase (reversible), EC 2.7.7.9
   Diphosphate, Pyrophosphate + UDP-Glucose + 0.0365105 prot_G00680 → Uridine triphosphate + H+, proton + Glucose 1-phosphate  (chloroplast)
   Genes: ATAre_1_3G51000

5. UDP-glucose:alpha-D-galactose-1-phosphate uridylyltransferase (reversible), EC 2.7.7.12
   UDP-alpha-D-galactose + 2 H+, proton + Glucose 1-phosphate + 0.448197 prot_standard → UDP-Glucose + alpha-D-Galactose 1-phosphate  (chloroplast)
   Note: Evidence and GPR from Uniprot or BRENDA

6. UDP-glucose:alpha-D-galactose-1-phosphate uridylyltransferase, EC 2.7.7.12
   UDP-Glucose + alpha-D-Galactose 1-phosphate + 0.448197 prot_standard → UDP-alpha-D-galactose + 2 H+, proton + Glucose 1-phosphate  (chloroplast)
   Note: Evidence and GPR from Uniprot or BRENDA

7. UDPG epimerase (reversible), EC 5.1.3.2
   UDP-alpha-D-galactose + 0.177315 prot_G00640 → UDP-Glucose  (chloroplast)
   Genes: ATAre_1_2G37300

8. UDPG epimerase, EC 5.1.3.2
   UDP-Glucose + 0.177315 prot_G00640 → UDP-alpha-D-galactose  (chloroplast)
   Genes: ATAre_1_2G37300

9. ATP:alpha-D-galactose 1-phosphotransferase, EC 2.7.1.6
   Adenosine 5-triphosphate + H+, proton + alpha-D-Galactose + 0.448197 prot_standard → Adenosine 5-diphosphate + alpha-D-Galactose 1-phosphate  (chloroplast)
   Note: Evidence and GPR from Uniprot or BRENDA

10. ATP:alpha-D-galactose 1-phosphotransferase (reversible), EC 2.7.1.6
   Adenosine 5-diphosphate + alpha-D-Galactose 1-phosphate + 0.448197 prot_standard → Adenosine 5-triphosphate + H+, proton + alpha-D-Galactose  (chloroplast)
   Note: Evidence and GPR from Uniprot or BRENDA

Subsystem: MetaCyc:stachyose degradation